One subsystem of Path2Models BMID000000141743, a genome-scale metabolic model of Klebsiella oxytoca (strain ATCC 8724 / DSM 4798 / JCM 20051 / NBRC 3318 / NRRL B-199 / KCTC 1686): 8 reactions and 17 genes.
The model assigns no subsystems; reactions are grouped by the KEGG pathway of their KEGG reaction, so a group may be only a fragment of its pathway. Arrows are two-way because the pipeline did not curate directions.

reaction | equation | compartment | EC | gene rule | PMID
(S)-3-Hydroxybutanoyl-CoA hydro-lyase | H2O + crotonoyl-CoA(4-) <=> (S)-3-hydroxybutanoyl-CoA(4-) | intracellular | 4.2.1.-, 4.2.1.116, 4.2.1.17, 4.2.1.55 | KOX_07835 or KOX_19445 or KOX_26655 or MetaCyc_GH6O_3947_MONOMER or MetaCyc_GH6O_3954_MONOMER | -
(S)-3-Hydroxybutanoyl-CoA:NAD+ oxidoreductase | H(+) + NADH(2-) + acetoacetyl-CoA(4-) <=> (S)-3-hydroxybutanoyl-CoA(4-) + NAD(+) | intracellular | 1.1.1.157, 1.1.1.211, 1.1.1.35 | KOX_07835 or KOX_26655 or KOX_19455 | -
4-Trimethylammoniobutanal:NAD+ 1-oxidoreductase | H2O + NAD(+) + 4-trimethylammoniobutanal <=> 2 H(+) + NADH(2-) + 4-(trimethylammonio)butanoate | intracellular | 1.2.1.3, 1.2.1.47 | KOX_00375 | -
Butanoyl-CoA:(acceptor) 2,3-oxidoreductase | H(+) + NADH(2-) + crotonoyl-CoA(4-) <=> butanoyl-CoA + NAD(+) | intracellular | 1.3.1.44, 1.3.8.1, 1.3.99.2 | KOX_11675 | -
Acetyl-CoA:acetyl-CoA C-acetyltransferase | CoA + acetoacetyl-CoA(4-) <=> 2 acetyl-CoA(4-) | intracellular | 2.3.1.16, 2.3.1.9 | KOX_01800 or KOX_02020 or KOX_02110 | -
2-Oxoadipate:lipoamde 2-oxidoreductase(decarboxylating and acceptor-succinylating) | 2 H(+) + 2-oxoadipate(2-) + Enzyme N6-(lipoyl)lysine <=> CO(2) + [Dihydrolipoyllysine-residue succinyltransferase] S-glutaryldihydrolipoyllysine | intracellular | 1.2.4.2 | KOX_14590 | -
Glutaryl-CoA:dihydrolipoamide S-succinyltransferase | dihydrolipoylprotein + glutaryl-CoA(5-) <=> CoA + [Dihydrolipoyllysine-residue succinyltransferase] S-glutaryldihydrolipoyllysine | intracellular | 2.3.1.61 | KOX_14595 | -
L-lysine carboxy-lyase (cadaverine-forming) | H(+) + L-lysinium(1+) <=> CO(2) + cadaverine | intracellular | 4.1.1.18 | KOX_11535 or KOX_13270 or MetaCyc_GH6O_2350_MONOMER or MetaCyc_GH6O_2704_MONOMER | -

Genes: KOX_07835, KOX_26655, KOX_19455, KOX_19445, MetaCyc_GH6O_3947_MONOMER, MetaCyc_GH6O_3954_MONOMER, KOX_01800, KOX_02020, KOX_02110, KOX_14590, KOX_11535, KOX_13270, MetaCyc_GH6O_2350_MONOMER, MetaCyc_GH6O_2704_MONOMER, KOX_00375, KOX_14595, KOX_11675

Subsystem: Lysine degradation